Cardiolipin Biosynthesis CL(12:0(3-OH)/15:0cyclo/12:0(3-OH)/15:0cyclo) (SMP0676792)

Organism: Shewanella denitrificans (strain OS217 / ATCC BAA-1090 / DSM 15013)
Category: Metabolite Pathway / Metabolic
Propagated by homology from SMP0631252

Summary
Phospholipids are membrane components in E. coli. The major phospholipids of E. coli are phosphatidylethanolamine, phosphatidylglycerol, and cardiolipin. All phospholipids contain sn-glycerol-3-phosphate esterified with fatty acids at the sn-1 and sn-2 positions. The reaction starts from a glycerone phosphate (dihydroxyacetone phosphate) produced in glycolysis. The glycerone phosphate is transformed into an sn-glycerol 3-phosphate (glycerol 3 phosphate) by NADPH-driven glycerol-3-phosphate dehydrogenase. sn-Glycerol 3-phosphate is transformed to a 1-acyl-sn-glycerol 3-phosphate (lysophosphatidic acid). This can be achieved by an sn-glycerol-3-phosphate acyltransferase that interacts either with a long-chain acyl-CoA or with an acyl-[acp]. The 1-acyl-sn-glycerol 3-phosphate is transformed into a 1,2-diacyl-sn-glycerol 3-phosphate (phosphatidic acid) through a 1-acylglycerol-3-phosphate O-acyltransferase. This compound is then converted into a CPD-diacylglycerol through a CTP phosphatidate cytididyltransferase. CPD-diacylglycerol can be transformed either into an L-1-phosphatidylserine or an L-1-phosphatidylglycerol-phosphate through a phosphatidylserine synthase or a phosphatidylglycerophosphate synthase, respectively. The L-1-phosphatidylserine transforms into L-1-phosphatidylethanolamine through a phosphatidylserine decarboxylase. On the other hand, L-1-phosphatidylglycerol-phosphate gets transformed into an L-1-phosphatidyl-glycerol through a phosphatidylglycerophosphatase. These 2 products combine to produce a cardiolipin and an ethanolamine. The L-1 phosphatidyl-glycerol can also interact with cardiolipin synthase resulting in a glycerol and a cardiolipin.